Glycolysis / Gluconeogenesis in an organism or community that the file does not name
Subsystem of ModelinRefCondition_dtmp (SystemsBioinformatics/cbmpy), a genome-scale metabolic model of an organism or community that the file does not name. It holds 22 reactions.
The model file names no subsystems; reactions are grouped by the subsystem or pathway that their identifiers have in BiGG, VMH, KEGG or MetaCyc, so a group may be only a fragment of its pathway.

reaction | equation | compartment | EC | gene rule | PMID
GLUK_syn: Glucokinase | ATP + D-Glucose -> ADP + H+ + D-Glucose 6-phosphate | cytosol | - | - | -
ENO: enolase | D-Glycerate 2-phosphate <-> H2O + Phosphoenolpyruvate | cytosol | 4.2.1.11 | - | -
PYK: pyruvate kinase | ADP + H+ + Phosphoenolpyruvate -> ATP + Pyruvate | cytosol | 2.7.1.40 | - | -
PDH: pyruvate dehydrogenase | NAD+ + CoA + Pyruvate -> NADH + CO2 + Acetyl-CoA | cytosol | 1.2.1, 1.2.1.51, 1.2.4.1 | - | -
PPS: phosphoenolpyruvate synthase | ATP + H2O + Pyruvate -> 2 H+ + Phosphate + AMP + Phosphoenolpyruvate | cytosol | 2.7.9.2 | - | -
POR_syn: Pyruvate-ferredoxin oxidoreductase | CoA + Pyruvate + 2 Oxidized ferredoxin -> H+ + CO2 + Acetyl-CoA + 2 Reduced ferredoxin | cytosol | 1.2.7.1, 1.2.7.11 | - | -
PGM: phosphoglycerate mutase | D-Glycerate 2-phosphate <-> 3-Phospho-D-glycerate | cytosol | 5.4.2.1, 5.4.2.11, 5.4.2.12 | - | -
PGK: phosphoglycerate kinase | ATP + 3-Phospho-D-glycerate <-> ADP + 3-Phospho-D-glyceroyl phosphate | cytosol | 2.7.2.3 | - | -
GAPDi_nadp: glyceraldehyde-3-phosphate dehydrogenase (NAD(P)+) (phosphorylating) | H+ + NADPH + 3-Phospho-D-glyceroyl phosphate -> NADP+ + Phosphate + Glyceraldehyde 3-phosphate | cytosol | 1.2.1.13, 1.2.1.59 | - | -
TPI: triose-phosphate isomerase | Dihydroxyacetone phosphate <-> Glyceraldehyde 3-phosphate | cytosol | 5.3.1.1 | - | -
FBA: fructose-bisphosphate aldolase | D-Fructose 1,6-bisphosphate <-> Glyceraldehyde 3-phosphate + Dihydroxyacetone phosphate | cytosol | 4.1.2.13 | - | -
DPGM: Diphosphoglyceromutase | 3-Phospho-D-glyceroyl phosphate <-> H+ + 2,3-Disphospho-D-glycerate | cytosol | 5.4.2.4 | - | -
HEX1: hexokinase (D-glucose_ATP) | ATP + D-Glucose -> ADP + D-Glucose 6-phosphate + H+ | cytosol | 2.7.1.1, 2.7.1.2 | - | -
PGI: Glucose-6-phosphate isomerase | D-Glucose 6-phosphate <-> D-Fructose 6-phosphate | cytosol | 5.3.1.9 | - | -
PFK: Phosphofructokinase | ATP + D-Fructose 6-phosphate -> ADP + H+ + D-Fructose 1,6-bisphosphate | cytosol | 2.7.1.11 | - | -
FBP: fructose-bisphosphatase | H2O + D-Fructose 1,6-bisphosphate -> Phosphate + D-Fructose 6-phosphate | cytosol | 3.1.3.11 | - | -
ALCD2y: alcohol dehydrogenase (ethanol, NADP) | NADP+ + Ethanol <-> H+ + NADPH + Acetaldehyde | cytosol | 1.1.1.1, 1.1.1.184, 1.1.1.2 | - | -
GLCP: glycogen phosphorylase | Phosphate + Glycogen -> D-Glucose 1-phosphate | cytosol | - | - | -
GLGC: glucose-1-phosphate adenylyltransferase | ATP + H+ + D-Glucose 1-phosphate -> Diphosphate + ADPglucose | cytosol | 2.7.7.27 | - | -
GLCS1: glycogen synthase (ADPGlc) | ADPglucose -> ADP + H+ + Glycogen | cytosol | 2.4.1.21 | - | -
GLBRAN2: 1,4-alpha-glucan branching enzyme (glycogen -> bglycogen) | Glycogen -> branching glycogen | cytosol | 2.4.1.18 | - | -
GLCP2: glycogen phosphorylase | Phosphate + branching glycogen -> D-Glucose 1-phosphate | cytosol | 2.4.1.1 | - | -